KBase model GCF_000143145.1: Ubiquinone and other terpenoid-quinone biosynthesis
Organism: Hyphomicrobium denitrificans ATCC 51888
13 reactions and 12 genes.
The model file names no subsystems; reactions are grouped by the subsystem or pathway that their identifiers have in BiGG, VMH, KEGG or MetaCyc, so a group may be only a fragment of its pathway.

- 4-Hydroxybenzoate + Solanesyl diphosphate <-> PPi + H+ + Nonaprenyl-4-hydroxybenzoate in the cytosol. solanesyl-diphosphate:4-hydroxybenzoate nonaprenyltransferase (EC 2.5.1.39), encoded by HDEN_RS12750.
- 2-Oxoglutarate + L-Tyrosine <-> L-Glutamate + p-hydroxyphenylpyruvate in the cytosol. L-Tyrosine:2-oxoglutarate aminotransferase (EC 2.6.1.1, 2.6.1.5, 2.6.1.57), encoded by (HDEN_RS02265 and HDEN_RS12190 and HDEN_RS14515 and HDEN_RS07510 and HDEN_RS09185) or (HDEN_RS13660 and HDEN_RS10960).
- 4-Hydroxybenzoate + Farnesylfarnesylgeraniol -> PPi + H+ + 3-Octaprenyl-4-hydroxybenzoate in the cytosol. all-trans-octaprenyl-diphosphate:4-hydroxybenzoate 3-octaprenyltransferase (EC 2.5.1.-, 2.5.1.39), encoded by HDEN_RS12750.
- H+ + 3-Octaprenyl-4-hydroxybenzoate -> CO2 + 2-Octaprenylphenol in the cytosol. 3-octaprenyl-4-hydroxybenzoate carboxy-lyase (EC 4.1.1.-), encoded by HDEN_RS02770 or HDEN_RS02765.
- NADPH + O2 + H+ + 2-Octaprenylphenol -> H2O + NADP + 2-Octaprenyl-6-hydroxyphenol in the cytosol. rxn03394 (EC 1.14.13.-), encoded by HDEN_RS17585.
- S-Adenosyl-L-methionine + 2-Octaprenyl-6-hydroxyphenol <-> S-Adenosyl-homocysteine + H+ + 2-Octaprenyl-6-methoxyphenol in the cytosol. S-adenosyl-L-methionine:3-(all-trans-octaprenyl)benzene-1,2-diol 2-O-methyltransferase (EC 2.1.1.222), encoded by HDEN_RS17465.
- S-Adenosyl-L-methionine + 2-Octaprenyl-3-methyl-5-hydroxy-6-methoxy-1,4-benzoquinone <-> S-Adenosyl-homocysteine + H+ + Ubiquinone-8 in the cytosol. 3-demethylubiquinone-9 3-o-methyltransferase (EC 2.1.1.64), encoded by HDEN_RS17465.
- SHCHC -> H2O + Succinylbenzoate in the cytosol. (1R,6R)-6-hydroxy-2-succinylcyclohexa-2,4-diene-1-carboxylate hydrolyase (2-succinylbenzoate-forming) (EC 4.2.1.113), no gene assigned.
- ATP + CoA + Succinylbenzoate -> PPi + AMP + H+ + Succinylbenzoyl-CoA in the cytosol. O-Succinylbenzoate:CoA ligase (AMP-forming) (EC 6.2.1.26), no gene assigned.
- Succinylbenzoyl-CoA -> CoA + 1-4-Dihydroxy-2-naphthoate in the cytosol. O-Succinylbenzoyl-CoA 1,4-dihydroxy-2-naphthoate-lyase (EC 4.1.3.36), no gene assigned.
- S-Adenosyl-L-methionine + 2-Octaprenyl-6-methoxy-1,4-benzoquinone -> S-Adenosyl-homocysteine + H+ + 2-Octaprenyl-3-methyl-6-methoxy-1,4-benzoquinone in the cytosol. rxn03397_c0 (EC 2.1.1.201), no gene assigned.
- NADPH + O2 + H+ + 2-Octaprenyl-3-methyl-6-methoxy-1,4-benzoquinone -> H2O + NADP + 2-Octaprenyl-3-methyl-5-hydroxy-6-methoxy-1,4-benzoquinone in the cytosol. 2-Octaprenyl-3-methyl-6-methoxy-1,4-benzoquinone ,NADPH2:oxygen oxidoreductase (EC 1.14.13.-), no gene assigned.
- Chorismate -> Isochorismate in the cytosol. Chorismate hydroxymutase (EC 5.4.4.2, 5.4.99.6), no gene assigned.

Genes: HDEN_RS17465, HDEN_RS12750, HDEN_RS02265, HDEN_RS12190, HDEN_RS14515, HDEN_RS07510, HDEN_RS09185, HDEN_RS13660, HDEN_RS10960, HDEN_RS02770, HDEN_RS02765, HDEN_RS17585